S-Adenosyl-L-Methionine Biosynthesis (SMP0446712)

Organism: actinobacillus succinogenes 130Z
Category: Metabolite Pathway / Metabolic
Propagated by homology from SMP0000857

Description:
S-adenosyl-L-methionine biosynthesis(SAM) is synthesized in the cytosol of the cell from L-methionine and ATP. This reaction is catalyzed by methionine adenosyltransferase. L methione is taken up from the environment through a complex reaction coupled transport and then proceeds too synthesize the s adenosylmethionine through a adenosylmethionine synthase. S-adenosylmethionine then interacts with a hydrogen ion through an adenosylmethionine decarboxylase resulting in a carbon dioxide and a S-adenosyl 3-methioninamine. This compound interacts with a putrescine through a spermidine synthase resulting in a spermidine, a hydrogen ion and a S-methyl-5'-thioadenosine. The latter compound is degraded by interacting with a water molecule through a 5' methylthioadenosine nucleosidase resulting in an adenine and a S-methylthioribose which is then release into the environment